Nitrogen metabolism in an organism or community that the file does not name
Subsystem of SRR9222483.asm1 (Gibbons-Lab/2021_microbiome_course_data), a genome-scale metabolic model of an organism or community that the file does not name. It holds 14 reactions and 10 genes.
The model file names no subsystems; reactions are grouped by the subsystem or pathway that their identifiers have in BiGG, VMH, KEGG or MetaCyc, so a group may be only a fragment of its pathway.

reaction | equation | compartment | EC | gene rule | PMID
Agmatine deaminase | Agmatine + H2O → N-Carbamoylputrescine + Ammonium | cytosol | 3.5.3.12 | k141_86_30 | -
N-carbamoylputrescine amidohydrolase | N-Carbamoylputrescine + 2 H2O + H+ → Bicarbonate + Ammonium + Putrescine | cytosol | - | k141_86_29 | -
Allantoinase | Allantoin + H2O → Allantoate + H+ | cytosol | 3.5.2.5 | k141_59_39 | -
Glycine cleavage system, cytosol | CO2 + 5,10-Methylenetetrahydrofolate + NADH + Ammonium → Glycine + NAD+ + 5,6,7,8-Tetrahydrofolate | cytosol | 1.4.4.2, 1.8.1.4, 2.1.2.10 | k141_90_18 | -
NADH:flavorubredoxin oxidoreductase | H+ + NADH + 2 Nitric oxide → H2O + Nitrous oxide + NAD+ | cytosol | 1.7.1.14 | k141_104_17 and k141_190_103 | -
Nitrous oxide reductase (nadh) | H+ + Nitrous oxide + NADH → H2O + Nitrogen + NAD+ | cytosol | 1.7.99.6 | k141_64_135 | -
Nitrite Reductase (NADPH) | 5 H+ + 3 NADPH + Nitrite → 2 H2O + 3 NADP+ + Ammonium | cytosol | 1.7.1.4 | k141_104_17 | -
Nitrite Reductase (Ubiquinole-8, periplasm) | 2 H+ [periplasm] + Nitrite [periplasm] + 3 Ubiquinol-8 [cytosol] → 2 H2O [periplasm] + Ammonium [periplasm] + 3 Ubiquinone-8 [cytosol] | several | - | k141_64_118 | -
Nitrite Reductase (Menaquinole-8, periplasm) | 2 H+ [periplasm] + 3 Menaquinol 8 [cytosol] + Nitrite [periplasm] → 2 H2O [periplasm] + 3 Menaquinone 8 [cytosol] + Ammonium [periplasm] | several | - | k141_64_118 | -
Nitrite reductase (NADH) | 4 H+ + 3 NADH + Nitrite → H2O + 3 NAD+ + Ammonium hydroxide | cytosol | - | k141_104_17 | -
Nitrite reductase (NADPH) | 4 H+ + 3 NADPH + Nitrite → H2O + 3 NADP+ + Ammonium hydroxide | cytosol | 1.7.1.4 | k141_104_17 | -
Ureidoglycolate hydrolase | H2O + 2 H+ + (-)-Ureidoglycolate → CO2 + Glyoxylate + 2 Ammonium | cytosol | 3.5.1.116, 3.5.3.19 | - | -
Glutamate dehydrogenase (NAD) | L-Glutamate + H2O + NAD+ ⇌ 2-Oxoglutarate + 2 H+ + NADH + Ammonia | cytosol | 1.4.1.2, 1.4.1.3, 1.4.1.4 | k141_54_7 | -
L-glutamate ferredoxin oxidoreductase | 2-Oxoglutarate + 2 Reduced ferredoxin + L-Glutamine + 2 H+ → 2 Oxidized ferredoxin + 2 L-Glutamate | cytosol | 1.4.7.1 | k141_86_5 | -